Benzoate degradation - Bacillus velezensis TrigoCor1448
KEGG pathway bamt00362
Organism: Bacillus velezensis TrigoCor1448 (Prokaryotes > Bacteria > Bacilli > Bacillus)
Projected from a reference pathway through KEGG orthologs, so not all of it need apply to this organism.
Class: Metabolism > Xenobiotics biodegradation and metabolism

[Reactions]
* Catechol => 2-Hydroxymuconate semialdehyde. Catechol + Oxygen <=> 2-Hydroxymuconate semialdehyde (R00816, EC 1.13.11.2). Catalysed by catechol 2,3-dioxygenase: AJ82_04700.
* 2-Hydroxymuconate <=> gamma-Oxalocrotonate (R03966, EC 5.3.2.6). Catalysed by 4-oxalocrotonate tautomerase: AJ82_19565.
* 3-Oxoadipyl-CoA => Succinyl-CoA + Acetyl-CoA. Succinyl-CoA + Acetyl-CoA <=> CoA + 3-Oxoadipyl-CoA (R00829, EC 2.3.1.16). Catalysed by acetyl-CoA acyltransferase: AJ82_16945.
* 2-Carboxy-2,5-dihydro-5-oxofuran-2-acetate <=> 2-Oxo-2,3-dihydrofuran-5-acetate. 2-Carboxy-2,5-dihydro-5-oxofuran-2-acetate <=> 2-Oxo-2,3-dihydrofuran-5-acetate + CO2 (R03470, EC 4.1.1.44). Catalysed by 4-carboxymuconolactone decarboxylase: AJ82_17385, AJ82_21330.
* 3-Hydroxypimeloyl-CoA => 3-Oxopimeloyl-CoA. 3-Hydroxypimeloyl-CoA + NAD+ <=> 3-Oxopimeloyl-CoA + NADH + H+ (R05305, EC 1.1.1.35). Catalysed by 3-hydroxyacyl-CoA dehydrogenase: AJ82_16950.
* 3-Oxopimeloyl-CoA => Glutaryl-CoA. 3-Oxopimeloyl-CoA + CoA <=> Glutaryl-CoA + Acetyl-CoA (R05586, EC 2.3.1.16). Catalysed by acetyl-CoA acyltransferase: AJ82_16945.
* Crotonoyl-CoA => (S)-3-Hydroxybutanoyl-CoA. (S)-3-Hydroxybutanoyl-CoA <=> Crotonoyl-CoA + H2O (R03026, EC 4.2.1.17). Catalysed by enoyl-CoA hydratase: AJ82_14460.
* (S)-3-Hydroxybutanoyl-CoA => Acetoacetyl-CoA. (S)-3-Hydroxybutanoyl-CoA + NADP+ <=> Acetoacetyl-CoA + NADPH + H+ (R01976, EC 1.1.1.157). Catalysed by 3-hydroxybutyryl-CoA dehydrogenase: AJ82_12705.
* Acetoacetyl-CoA => Acetyl-CoA. 2 Acetyl-CoA <=> CoA + Acetoacetyl-CoA (R00238, EC 2.3.1.16, 2.3.1.9). Catalysed by acetyl-CoA C-acetyltransferase: AJ82_05925, AJ82_12710; acetyl-CoA acyltransferase: AJ82_16945.
* 3-Sulfocatechol => 2-Hydroxymuconate. 3-Sulfocatechol + Oxygen + H2O <=> 2-Hydroxymuconate + Sulfite (R07795, EC 1.13.11.2). Catalysed by catechol 2,3-dioxygenase: AJ82_04700.
